230 (emmaatlls/git_repository_emma): Inorganic Ion Transport and Metabolism
Organism: an organism or community that the file does not name
41 reactions and 26 genes.
The model file names no subsystems; reactions are grouped by the subsystem or pathway that their identifiers have in BiGG, VMH, KEGG or MetaCyc, so a group may be only a fragment of its pathway.

1. Arsenate reductase (ASR), EC 1.20.4.1
   Arsenate + 2 Reduced glutathione + 2 H+ -> Arsenite + Oxidized glutathione + H2O  (cytosol)
   Genes: OLAFBI_01762

2. Cadmium (+2) transport in via permease (no H+) (CD2tpp)
   Cadmium [periplasm] -> Cadmium [cytosol]

3. Chloride transport out via proton antiport (2:1) (periplasm) (CLt3_2pp)
   2 Chloride [cytosol] + H+ [periplasm] -> 2 Chloride [periplasm] + H+ [cytosol]
   Genes: OLAFBI_01437

4. FMNH2-dependent monooxygenase (FDMO), EC 1.14.14.5
   Reduced FMN + Isethionic acid + O2 -> FMN C17H19N4O9P + Glycolaldehyde + H2O + H+ + Sulfite  (cytosol)
   Genes: OLAFBI_00068

5. FMNH2-dependent monooxygenase (methanesulfonate) (FDMO2), EC 1.14.14.34, 1.14.14.5
   Reduced FMN + Methanesulfonate + O2 -> Formaldehyde + FMN C17H19N4O9P + H2O + H+ + Sulfite  (cytosol)
   Genes: OLAFBI_00068

6. FMNH2-dependent monooxygenase (ethanesulfonate) (FDMO3)
   Ethanesulfonate + Reduced FMN + O2 -> Acetaldehyde + FMN C17H19N4O9P + H2O + H+ + Sulfite  (cytosol)
   Genes: OLAFBI_00068

7. FMNH2-dependent monooxygenase (butanesulfonate) (FDMO4), EC 1.14.14.5
   Butanesulfonate + Reduced FMN + O2 -> Butanal + FMN C17H19N4O9P + H2O + H+ + Sulfite  (cytosol)
   Genes: OLAFBI_00068

8. FMNH2-dependent monooxygenase (sulfoacetate) (FDMO6)
   Reduced FMN + O2 + Sulfoacetate -> FMN C17H19N4O9P + Glyoxylate + H2O + H+ + Sulfite  (cytosol)
   Genes: OLAFBI_00068

9. Iron (II) transport via ABC system (periplasm) (FE2abcpp)
   ATP [cytosol] + Fe2+ [periplasm] + H2O [cytosol] -> ADP [cytosol] + Fe2+ [cytosol] + H+ [cytosol] + Phosphate [cytosol]
   Genes: OLAFBI_04014

10. Ferroxidase (FEROc), EC 1.16.3.1
   4 Fe2+ + 4 H+ + O2 -> 4 Iron (Fe3+) + 2 H2O  (cytosol)
   Genes: OLAFBI_04479

11. Ferric-dicitrate reductase via nadph (FE3DCITR5)
   2 Fe(III)dicitrate + NADPH -> 4 Citrate + 2 Fe2+ + H+ + NADP+  (cytosol)

12. Iron transport from ferric-dicitrate via ABC system (periplasm) (FE3DCITabcpp)
   ATP [cytosol] + Fe(III)dicitrate [periplasm] + H2O [cytosol] -> ADP [cytosol] + 2 Citrate [cytosol] + Iron (Fe3+) [cytosol] + H+ [cytosol] + Phosphate [cytosol]
   Genes: OLAFBI_02179 or OLAFBI_02201

13. Fe-enterobactin transport via ABC system (periplasm) (FEENTERabcpp), EC 3.6.3.34
   ATP [cytosol] + Fe-enterobactin [periplasm] + H2O [cytosol] -> ADP [cytosol] + Fe-enterobactin [cytosol] + H+ [cytosol] + Phosphate [cytosol]

14. Fe-enterobactin reduction (Fe(III)-unloading) (FEENTERR1)
   FADH2 + 2 Fe-enterobactin -> 2 Enterochelin + FAD + 2 Fe2+ + 2 H+  (cytosol)

15. Enterochelin transport (secretion periplasm) (FEENTERtex)
   Enterochelin [periplasm] + H+ [periplasm] -> Enterochelin [extracellular space] + H+ [cytosol]

16. Ferroxidase (FEROpp), EC 1.16.3.1
   4 Fe2+ + 4 H+ + O2 -> 4 Iron (Fe3+) + 2 H2O  (periplasm)
   Genes: OLAFBI_02262

17. Iron (III) transport via ABC system (periplasm to cytoplasm) (FE3abcpp), EC 3.6.3.30
   ATP [cytosol] + Iron (Fe3+) [periplasm] + H2O [cytosol] -> ADP [cytosol] + Iron (Fe3+) [cytosol] + H+ [cytosol] + Phosphate [cytosol]
   Genes: OLAFBI_00257

18. Magnesium (Mg+2) ABC transporter (ubtake, periplasm) (MG2uabcpp), EC 3.6.3.2
   ATP [cytosol] + H2O [cytosol] + Magnesium [periplasm] -> ADP [cytosol] + H+ [cytosol] + Magnesium [cytosol] + Phosphate [cytosol]
   Genes: OLAFBI_01315

19. Molybdate transport via ABC system (periplasm) (MOBDabcpp), EC 3.6.3.29
   ATP [cytosol] + H2O [cytosol] + Molybdate [periplasm] -> ADP [cytosol] + H+ [cytosol] + Molybdate [cytosol] + Phosphate [cytosol]
   Genes: OLAFBI_02540 or OLAFBI_03081

20. Sodium proton antiporter (H:NA is 2) (periplasm) (NAt3_2pp)
   2 H+ [periplasm] + Sodium [cytosol] -> 2 H+ [cytosol] + Sodium [periplasm]
   Genes: OLAFBI_02893

21. Sodium transport out via proton antiport (cytoplasm to periplasm) (NAt3pp)
   H+ [periplasm] + Sodium [cytosol] -> H+ [cytosol] + Sodium [periplasm]
   Genes: OLAFBI_01690 or OLAFBI_02692

22. Ammonia reversible transport (periplasm) (NH4tpp)
   Ammonium [periplasm] <-> Ammonium [cytosol]
   Genes: OLAFBI_03377 (can also be spontaneous)

23. O2 transport via diffusion (periplasm) (O2tpp)
   O2 [periplasm] <-> O2 [cytosol]
   Genes: none (spontaneous)

24. Phosphate reversible transport via symport (periplasm) (PIt2rpp)
   H+ [periplasm] + Phosphate [periplasm] -> H+ [cytosol] + Phosphate [cytosol]
   Genes: OLAFBI_04750

25. Salmochelin s2 Fe III import (SALCHS2FEtonex)
   H+ [periplasm] + Salmochelin-S2-Fe-III [extracellular space] -> H+ [cytosol] + Salmochelin-S2-Fe-III [periplasm]
   Genes: OLAFBI_01060 or OLAFBI_04629

26. Salmochelin s2 Fe III transport via ABC system periplasm (SALCHS2FEabcpp)
   ATP [cytosol] + H2O [cytosol] + Salmochelin-S2-Fe-III [periplasm] -> ADP [cytosol] + H+ [cytosol] + Phosphate [cytosol] + Salmochelin-S2-Fe-III [cytosol]

27. Salmochelin s2 Fe III reduction and offloading (SALCHS2FER3)
   Reduced riboflavin + 2 Salmochelin-S2-Fe-III -> 2 Fe2+ + 4 H+ + Riboflavin C17H20N4O6 + 2 Salmochelin-S2  (cytosol)

28. Salmochelin s2 hydrolase (SALCHS2H)
   H2O + Salmochelin-S2 -> Salmochelin-S1 + Salmochelin-SX  (cytosol)

29. Salmochelin s1 hydrolase (SALCHS1H)
   H2O + Salmochelin-S1 -> 2,3-dihydroxybenzoylserine + Salmochelin-SX + H+  (cytosol)

30. Salmochelin S4 Fe III transport via ABC system periplasm (SALCHS4FEabcpp)
   ATP [cytosol] + H2O [cytosol] + Salmochelin-S4-Fe-III [periplasm] -> ADP [cytosol] + H+ [cytosol] + Phosphate [cytosol] + Salmochelin-S4-Fe-III [cytosol]

31. Salmochelin S4 Fe III reduction Fe III unloading (SALCHS4FER3)
   Reduced riboflavin + 2 Salmochelin-S4-Fe-III -> 2 Fe2+ + 4 H+ + Riboflavin C17H20N4O6 + 2 Salmochelin-S4  (cytosol)

32. Salmochelin S4 transport secretion periplasm (SALCHS4tex)
   H+ [periplasm] + Salmochelin-S4 [periplasm] -> H+ [cytosol] + Salmochelin-S4 [extracellular space]

33. Sulfate transport via ABC system (periplasm) (SULabcpp), EC 3.6.3.25
   ATP [cytosol] + H2O [cytosol] + Sulfate [periplasm] -> ADP [cytosol] + H+ [cytosol] + Phosphate [cytosol] + Sulfate [cytosol]
   Genes: OLAFBI_01234 or OLAFBI_02540 or OLAFBI_03081

34. Thiosulfate transport via ABC system (periplasm) (TSULabcpp), EC 3.6.3.25
   ATP [cytosol] + H2O [cytosol] + Thiosulfate [periplasm] -> ADP [cytosol] + H+ [cytosol] + Phosphate [cytosol] + Thiosulfate [cytosol]
   Genes: OLAFBI_02540 or OLAFBI_03081

35. Potassium ABC transporter (periplasm) (Kabcpp), EC 3.6.3.10, 3.6.3.12
   ATP [cytosol] + H2O [cytosol] + Potassium [periplasm] -> ADP [cytosol] + H+ [cytosol] + Potassium [cytosol] + Phosphate [cytosol]
   Genes: OLAFBI_04115 or (OLAFBI_04110 and OLAFBI_04115)

36. Potassium transport out via proton antiport (periplasm) (Kt3pp)
   H+ [periplasm] + Potassium [cytosol] -> H+ [cytosol] + Potassium [periplasm]
   Genes: OLAFBI_02017

37. Potassium transport in via proton symport (periplasm) (Kt2pp)
   H+ [periplasm] + Potassium [periplasm] -> H+ [cytosol] + Potassium [cytosol]
   Genes: OLAFBI_01758

38. Zinc (Zn+2) ABC transporter, efflux (periplasm) (ZN2abcpp), EC 3.6.3.5
   ATP [cytosol] + H2O [cytosol] + Zinc [cytosol] -> ADP [cytosol] + H+ [cytosol] + Phosphate [cytosol] + Zinc [periplasm]
   Genes: OLAFBI_00250

39. Zinc (Zn+2) transport via ABC system (periplasm) (ZNabcpp), EC 3.6.3.5
   ATP [cytosol] + H2O [cytosol] + Zinc [periplasm] -> ADP [cytosol] + H+ [cytosol] + Phosphate [cytosol] + Zinc [cytosol]
   Genes: OLAFBI_01493 or OLAFBI_02201

Boundary reactions, extracellular space, both ways: Selenite; Selenate.

Genes: OLAFBI_01762, OLAFBI_01437, OLAFBI_00068, OLAFBI_04014, OLAFBI_02179, OLAFBI_02201, OLAFBI_00257, OLAFBI_04479, OLAFBI_02262, OLAFBI_04115, OLAFBI_04110, OLAFBI_01758, OLAFBI_02017, OLAFBI_01315, OLAFBI_02540, OLAFBI_03081, OLAFBI_02893, OLAFBI_01690, OLAFBI_02692, OLAFBI_03377, OLAFBI_04750, OLAFBI_01060, OLAFBI_04629, OLAFBI_01234, OLAFBI_00250, OLAFBI_01493